C4 photosynthetic carbon assimilation cycle, NAD-ME type in an organism or community that the file does not name
Subsystem of LF82 (PaulineGHG/aucomana), a genome-scale metabolic model of an organism or community that the file does not name. It holds 6 reactions and 13 genes.

reaction | equation | compartment | EC | gene rule | PMID
1.1.1.39-RXN: (S)-Malate:NADP+ oxidoreductase(oxaloacetate-decarboxylating) | (S)-malate + NAD+ → pyruvate + CO2 + NADH | cytosol | - | LF82_1254 | -
ASPAMINOTRANS-RXN: Aspartate aminotransferase | L-aspartate + 2-oxoglutarate ⇌ oxaloacetate + L-glutamate | cytosol | - | (LF82_3052) or (LF82_0174) or (LF82_3077) or (LF82_2801) | -
RXN-13697: Aspartate aminotransferase | L-aspartate + 2-oxoglutarate ⇌ oxaloacetate + L-glutamate | cytosol | - | (LF82_3052) or (LF82_0174) or (LF82_3077) or (LF82_2801) | -
MALATE-DEH-RXN: Malate dehydrogenase | (S)-malate + NAD+ ⇌ oxaloacetate + NADH + H+ | cytosol | - | (LF82_1284) or (LF82_1254) or (LF82_1386) or (LF82_2638) or (LF82_3339) | -
PEPCARBOX-RXN: Phosphoenolpyruvate carboxylase | phosphoenolpyruvate + hydrogencarbonate → phosphate + oxaloacetate | cytosol | - | LF82_1696 | -
RXN0-5224: Carbonic anhydrase 2 | hydrogencarbonate + H+ ⇌ H2O + CO2 | cytosol | - | (LF82_0261) or (LF82_0264) or (LF82_2744) | -